Valine, leucine and isoleucine degradation in Mycobacterium canettii CIPT 140070017
Subsystem of Path2Models BMID000000142339, a genome-scale metabolic model of Mycobacterium canettii CIPT 140070017. It holds 22 reactions and 52 genes.
The model assigns no subsystems; reactions are grouped by the KEGG pathway of their KEGG reaction, so a group may be only a fragment of its pathway. Arrows are two-way because the pipeline did not curate directions.

1. succinyl-CoA:acetoacetate CoA-transferase, EC 2.8.3.5
   acetoacetate + succinyl-CoA(5-) <-> acetoacetyl-CoA(4-) + succinate(2-)  (intracellular)
   Genes: BN45_50888 or BN45_50889

2. Acetyl-CoA:acetyl-CoA C-acetyltransferase, EC 2.3.1.16, 2.3.1.9
   CoA + acetoacetyl-CoA(4-) <-> 2 acetyl-CoA(4-)  (intracellular)
   Genes: BN45_100014 or BN45_100041 or BN45_100051 or BN45_10267 or BN45_20150 or BN45_20211 or BN45_30114 or BN45_30404 or BN45_50132

3. 3-Methylcrotonoyl-CoA:carbon-dioxide ligase (ADP-forming), EC 6.4.1.4
   H(+) + ADP + phosphate + 3-methylglutaconyl-CoA <-> ATP + 3-methylbut-2-enoyl-CoA + bicarbonate  (intracellular)
   Genes: BN45_50887

4. Propanoyl-CoA:carbon-dioxide ligase (ADP-forming), EC 6.4.1.3
   H(+) + (S)-methylmalonyl-CoA(5-) + ADP + phosphate <-> ATP + bicarbonate + propionyl-CoA(4-)  (intracellular)
   Genes: BN45_20282 or BN45_60317

5. (S)-Methylmalonate semialdehyde:NAD+ oxidoreductase (CoA-propanoylating), EC 1.2.1.27
   CoA + NAD(+) + (S)-methylmalonate semialdehyde <-> NADH(2-) + CO(2) + propionyl-CoA(4-)  (intracellular)
   Genes: BN45_20013

6. R07603, EC 1.2.4.4
   2 H(+) + (S)-3-methyl-2-oxovalerate + Thiamine diphosphate <-> CO(2) + 2-Methyl-1-hydroxybutyl-TPP  (intracellular)
   Genes: BN45_10511 or BN45_20064 or BN45_60341

7. R07604, EC 1.2.4.4
   H(+) + [Dihydrolipoyllysine-residue (2-methylpropanoyl)transferase] S-(2-methylbutanoyl)dihydrolipoyllysine + Thiamine diphosphate <-> 2-Methyl-1-hydroxybutyl-TPP + Enzyme N6-(lipoyl)lysine  (intracellular)
   Genes: BN45_10511 or BN45_20064 or BN45_60341

8. enzyme N6-(dihydrolipoyl)lysine:NAD+ oxidoreductase, EC 1.8.1.4
   H(+) + NADH(2-) + Enzyme N6-(lipoyl)lysine <-> dihydrolipoylprotein + NAD(+)  (intracellular)
   Genes: BN45_10511 or BN45_20064 or BN45_60341 or BN45_50542 or BN45_50836 or BN45_50837 or BN45_20131 or BN45_50573 or BN45_50878 or BN45_50879 or BN45_50880

9. (S)-2-methylbutanoyl-CoA:enzyme N6-(dihydrolipoyl)lysine S-(2-methylbutanoyl)transferase, EC 2.3.1.168
   dihydrolipoylprotein + 2-methylbutanoyl-CoA <-> CoA + [Dihydrolipoyllysine-residue (2-methylpropanoyl)transferase] S-(2-methylbutanoyl)dihydrolipoyllysine  (intracellular)
   Genes: BN45_10511 or BN45_20064 or BN45_60341

10. 3-Hydroxy-2-methylpropanoate:NAD+ oxidoreductase, EC 1.1.1.31, 1.1.1.35
   3-hydroxy-2-isobutyrate + NAD(+) <-> H(+) + NADH(2-) + (S)-methylmalonate semialdehyde  (intracellular)
   Genes: BN45_20151

11. L-3-amino-isobutanoate:2-oxoglutarate aminotransferase, EC 2.6.1.22
   2-oxoglutarate + (S)-3-aminoisobutyric acid zwitterion <-> L-glutamate + (S)-methylmalonate semialdehyde  (intracellular)
   Genes: BN45_50980

12. L-Valine:2-oxoglutarate aminotransferase, EC 2.6.1.42, 2.6.1.6
   3-methyl-2-oxobutanoate + L-glutamate <-> L-valine zwitterion + 2-oxoglutarate  (intracellular)
   Genes: BN45_50536 or BN45_10371

13. L-Isoleucine:2-oxoglutarate aminotransferase, EC 2.6.1.42, 2.6.1.67
   2-oxoglutarate + L-isoleucine zwitterion <-> (S)-3-methyl-2-oxovalerate + L-glutamate  (intracellular)
   Genes: BN45_50536

14. L-Isoleucine:oxygen oxidoreductase (deaminating), EC 1.4.3.2
   H2O + L-isoleucine zwitterion + dioxygen <-> NH4(+) + hydrogen peroxide + (S)-3-methyl-2-oxovalerate  (intracellular)
   Genes: BN45_50536

15. L-leucine:NAD+ oxidoreductase (deaminating), EC 1.4.1.9
   H(+) + NADH(2-) + NH4(+) + 4-methyl-2-oxopentanoate <-> L-leucine zwitterion + H2O + NAD(+)  (intracellular)
   Genes: BN45_50536

16. L-Leucine:2-oxoglutarate aminotransferase, EC 2.6.1.42, 2.6.1.6, 2.6.1.67
   4-methyl-2-oxopentanoate + L-glutamate <-> L-leucine zwitterion + 2-oxoglutarate  (intracellular)
   Genes: BN45_50536

17. (2S,3S)-3-hydroxy-2-methylbutanoyl-CoA:NAD+ oxidoreductase, EC 1.1.1.178, 1.1.1.35
   H(+) + NADH(2-) + 2-methylacetoacetyl-CoA(4-) <-> (2S,3S)-3-hydroxy-2-methylbutanoyl-CoA(4-) + NAD(+)  (intracellular)
   Genes: BN45_20151

18. (2S,3S)-3-Hydroxy-2-methylbutanoyl-CoA hydro-liase, EC 4.2.1.17
   H2O + 2-methylbut-2-enoyl-CoA <-> (2S,3S)-3-hydroxy-2-methylbutanoyl-CoA(4-)  (intracellular)
   Genes: BN45_100006 or BN45_100045 or BN45_10244 or BN45_10504 or BN45_10724 or BN45_10769 or BN45_10771 or BN45_110135 or BN45_20151 or BN45_20198 or BN45_20280 or BN45_30109 or BN45_30110 or BN45_30192 or BN45_30193 or BN45_30570 or BN45_50207 or BN45_50869 or BN45_51058 or BN45_60020 or BN45_70013

19. L-Valine:NAD+ oxidoreductase(deaminating), EC 1.4.1.23, 1.4.1.9
   H(+) + NADH(2-) + NH4(+) + 3-methyl-2-oxobutanoate <-> L-valine zwitterion + H2O + NAD(+)  (intracellular)
   Genes: BN45_10371 or BN45_50536

20. 3-Hydroxyisopentyl-CoA hydro-lyase, EC 4.2.1.17
   H2O + 3-methylbut-2-enoyl-CoA <-> 3-hydroxyisovaleryl-CoA  (intracellular)
   Genes: BN45_100006 or BN45_100045 or BN45_10244 or BN45_10504 or BN45_10724 or BN45_10769 or BN45_10771 or BN45_110135 or BN45_20151 or BN45_20198 or BN45_20280 or BN45_30109 or BN45_30110 or BN45_30192 or BN45_30193 or BN45_30570 or BN45_50207 or BN45_50869 or BN45_51058 or BN45_60020 or BN45_70013

21. (R)-Methylmalonyl-CoA CoA-carbonylmutase, EC 5.4.99.2
   succinyl-CoA(5-) <-> (R)-methylmalonyl-CoA(5-)  (intracellular)
   Genes: BN45_30594 or BN45_30595

22. (S)-3-Hydroxyisobutyryl-CoA hydro-lyase, EC 4.2.1.17
   H2O + methacrylyl-CoA <-> (S)-3-hydroxyisobutyryl-CoA  (intracellular)
   Genes: BN45_100006 or BN45_100045 or BN45_10244 or BN45_10504 or BN45_10724 or BN45_10769 or BN45_10771 or BN45_110135 or BN45_20151 or BN45_20198 or BN45_20280 or BN45_30109 or BN45_30110 or BN45_30192 or BN45_30193 or BN45_30570 or BN45_50207 or BN45_50869 or BN45_51058 or BN45_60020 or BN45_70013